One subsystem of gapseq_com (YunliEricHsieh/IMIC), a genome-scale metabolic model of an organism or community that the file does not name: 10 reactions and 8 genes.
The model file names no subsystems; reactions are grouped by the subsystem or pathway that their identifiers have in BiGG, VMH, KEGG or MetaCyc, so a group may be only a fragment of its pathway.

1. pyruvate:NAD+ 2-oxidoreductase (CoA-acetylating)
   Pyruvate-c0 + CoA-c0 + NAD-c0 => NADH-c0 + Acetyl-CoA-c0 + CO2-c0  (c 8)
   Genes: HLX50_06850

2. Dihydrolipoamide:NAD+ oxidoreductase
   H+-c0 + NADH-c0 + Lipoamide-c0 => Dihydrolipoamide-c0 + NAD-c0  (c 8)
   Genes: HLX50_02045

3. Dihydrolipoamide:NAD+ oxidoreductase
   Dihydrolipoamide-c0 + NAD-c0 => H+-c0 + NADH-c0 + Lipoamide-c0  (c 8)

4. dihydrolipoylprotein:NAD+ oxidoreductase
   H+-c0 + NADH-c0 + Lipoylprotein-c0 => NAD-c0 + Dihydrolipolprotein-c0  (c 8)
   Genes: HLX50_20085 or HLX50_22525

5. dihydrolipoylprotein:NAD+ oxidoreductase
   NAD-c0 + Dihydrolipolprotein-c0 => H+-c0 + NADH-c0 + Lipoylprotein-c0  (c 8)
   Genes: HLX50_24845

6. enzyme N6-(dihydrolipoyl)lysine:NAD+ oxidoreductase
   H+-c0 + NADH-c0 + Enzyme N6-(lipoyl)lysine-c0 => NAD-c0 + Enzyme N6-(dihydrolipoyl)lysine-c0  (c 8)

7. enzyme N6-(dihydrolipoyl)lysine:NAD+ oxidoreductase
   NAD-c0 + Enzyme N6-(dihydrolipoyl)lysine-c0 => H+-c0 + NADH-c0 + Enzyme N6-(lipoyl)lysine-c0  (c 8)
   Genes: HLX50_20120

8. 2-oxoadipate dehydrogenase complex
   H+-c0 + 2-Oxoadipate-c0 + CoA-c0 + NAD-c0 => NADH-c0 + Glutaryl-CoA-c0 + CO2-c0  (c 8)
   Genes: HLX50_21315

9. glycine synthase
   Tetrahydrofolate-c0 + Glycine-c0 + NAD-c0 => NADH-c0 + 5-10-Methylenetetrahydrofolate-c0 + CO2-c0 + NH3-c0  (c 8)

10. 2-Oxoglutarate dehydrogenase complex
   2-Oxoglutarate-c0 + CoA-c0 + NAD-c0 => NADH-c0 + Succinyl-CoA-c0 + CO2-c0  (c 8)
   Genes: HLX50_09390

Genes: HLX50_06850, HLX50_21315, HLX50_24845, HLX50_09390, HLX50_20120, HLX50_02045, HLX50_20085, HLX50_22525

Subsystem: glycine cleavage